Pathway: Biosynthesis of nucleotide sugars - Thermoanaerobacter wiegelii
KEGG pathway twi01250
Organism: Thermoanaerobacter wiegelii (Prokaryotes > Bacteria > Clostridia > Thermoanaerobacter)
Genes are placed on KEGG's reference pathway by orthology. The organism may not use every step.
Class: Pathway map

UDP-MurNAc biosynthesis, Fru-6P => UDP-MurNAc (module M00995, complete in this genome)
Step 1: D-Fructose 6-phosphate => D-Glucosamine 6-phosphate. L-Glutamine + D-Fructose 6-phosphate <=> L-Glutamate + D-Glucosamine 6-phosphate (R00768, EC 2.6.1.16). Catalysed by glutamine---fructose-6-phosphate transaminase (isomerizing): Thewi_0369, Thewi_2175.
Step 2: D-Glucosamine 6-phosphate => alpha-D-Glucosamine 1-phosphate. alpha-D-Glucosamine 1-phosphate <=> D-Glucosamine 6-phosphate (R02060, EC 5.4.2.10). Catalysed by phosphoglucosamine mutase: Thewi_2176.
Step 3: alpha-D-Glucosamine 1-phosphate => N-Acetyl-alpha-D-glucosamine 1-phosphate. Acetyl-CoA + alpha-D-Glucosamine 1-phosphate <=> CoA + N-Acetyl-alpha-D-glucosamine 1-phosphate (R05332, EC 2.3.1.157). Catalysed by bifunctional UDP-N-acetylglucosamine pyrophosphorylase / glucosamine-1-phosphate N-acetyltransferase: Thewi_2578.
Step 4: N-Acetyl-alpha-D-glucosamine 1-phosphate => UDP-N-acetyl-alpha-D-glucosamine. UTP + N-Acetyl-alpha-D-glucosamine 1-phosphate <=> Diphosphate + UDP-N-acetyl-alpha-D-glucosamine (R00416, EC 2.7.7.23). Catalysed by bifunctional UDP-N-acetylglucosamine pyrophosphorylase / glucosamine-1-phosphate N-acetyltransferase: Thewi_2578.
Step 5: UDP-N-acetyl-alpha-D-glucosamine => UDP-N-acetyl-3-(1-carboxyvinyl)-D-glucosamine. Phosphoenolpyruvate + UDP-N-acetyl-alpha-D-glucosamine <=> UDP-N-acetyl-3-(1-carboxyvinyl)-D-glucosamine + Orthophosphate (R00660, EC 2.5.1.7). Catalysed by UDP-N-acetylglucosamine 1-carboxyvinyltransferase: Thewi_0164, Thewi_1603, Thewi_2645.
Step 6: UDP-N-acetyl-3-(1-carboxyvinyl)-D-glucosamine => UDP-N-acetylmuramate. UDP-N-acetylmuramate + NAD+ <=> UDP-N-acetyl-3-(1-carboxyvinyl)-D-glucosamine + NADH + H+ (R03191, EC 1.3.1.98). Catalysed by UDP-N-acetylmuramate dehydrogenase: Thewi_1805. Alternatively: UDP-N-acetylmuramate + NADP+ <=> UDP-N-acetyl-3-(1-carboxyvinyl)-D-glucosamine + NADPH + H+ (R03192, EC 1.3.1.98). Catalysed by UDP-N-acetylmuramate dehydrogenase: Thewi_1805.

dTDP-L-Rha biosynthesis, Glc-1P => dTDP-L-Rha (module M00793, complete in this genome)
Step 1: D-Glucose 1-phosphate => dTDP-glucose. dTTP + D-Glucose 1-phosphate <=> Diphosphate + dTDP-glucose (R02328, EC 2.7.7.24). Catalysed by glucose-1-phosphate thymidylyltransferase: Thewi_0787.
Step 2: dTDP-glucose => dTDP-4-oxo-6-deoxy-D-glucose. dTDP-glucose <=> dTDP-4-oxo-6-deoxy-D-glucose + H2O (R06513, EC 4.2.1.46). Catalysed by dTDP-glucose 4,6-dehydratase: Thewi_0786.
Step 3: dTDP-4-oxo-6-deoxy-D-glucose <=> dTDP-4-dehydro-beta-L-rhamnose (R06514, EC 5.1.3.13). Catalysed by dTDP-4-dehydrorhamnose 3,5-epimerase: Thewi_0789.
Step 4: dTDP-4-dehydro-beta-L-rhamnose => dTDP-L-rhamnose. dTDP-L-rhamnose + NADP+ <=> dTDP-4-dehydro-beta-L-rhamnose + NADPH + H+ (R02777, EC 1.1.1.133). Catalysed by dTDP-4-dehydrorhamnose reductase: Thewi_0788.

UDP-Glc biosynthesis, Glc => UDP-Glc (module M00549, complete in this genome)
Step 1: alpha-D-Glucose => alpha-D-Glucose 6-phosphate. ATP + alpha-D-Glucose <=> ADP + alpha-D-Glucose 6-phosphate (R01786, EC 2.7.1.2). Catalysed by glucokinase: Thewi_0099, Thewi_1934.
Step 2: alpha-D-Glucose 6-phosphate => D-Glucose 1-phosphate. D-Glucose 1-phosphate <=> alpha-D-Glucose 6-phosphate (R00959, EC 5.4.2.2). Catalysed by phosphoglucomutase: Thewi_2676; phosphomannomutase / phosphoglucomutase: Thewi_0859.
Step 3: D-Glucose 1-phosphate => UDP-glucose. UTP + D-Glucose 1-phosphate <=> Diphosphate + UDP-glucose (R00289, EC 2.7.7.9). Catalysed by UTP--glucose-1-phosphate uridylyltransferase: Thewi_0860.

GDP-Man biosynthesis, Fru-6P => GDP-Man (module M01000, complete in this genome)
Step 1: D-Fructose 6-phosphate <=> D-Mannose 6-phosphate. D-Mannose 6-phosphate <=> D-Fructose 6-phosphate (R00772, EC 5.3.1.8). Catalysed by mannose-6-phosphate isomerase: Thewi_1677.
Step 2: D-Mannose 6-phosphate <=> D-Mannose 1-phosphate (R01818, EC 5.4.2.8). Catalysed by phosphomannomutase / phosphoglucomutase: Thewi_0859; mannose-1-phosphate guanylyltransferase / phosphomannomutase: Thewi_2021.
Step 3: D-Mannose 1-phosphate => GDP-mannose. GTP + D-Mannose 1-phosphate <=> Diphosphate + GDP-mannose (R00885, EC 2.7.7.13). Catalysed by mannose-1-phosphate guanylyltransferase: Thewi_0077; mannose-1-phosphate guanylyltransferase: Thewi_0790; mannose-1-phosphate guanylyltransferase / phosphomannomutase: Thewi_2021.

UDP-Gal biosynthesis, Gal => UDP-Gal (module M00554, complete in this genome)
Step 1: alpha-D-Galactose => alpha-D-Galactose 1-phosphate. ATP + alpha-D-Galactose <=> ADP + alpha-D-Galactose 1-phosphate (R01092, EC 2.7.1.6). Catalysed by galactokinase: Thewi_1900.
Step 2: alpha-D-Galactose 1-phosphate => UDP-alpha-D-galactose. UDP-glucose + alpha-D-Galactose 1-phosphate <=> D-Glucose 1-phosphate + UDP-alpha-D-galactose (R00955, EC 2.7.7.12). Catalysed by UDPglucose--hexose-1-phosphate uridylyltransferase: Thewi_0270, Thewi_1901.

Further reactions
* Sedoheptulose 7-phosphate <=> D-glycero-beta-D-manno-Heptose 7-phosphate (R05645, EC 5.3.1.28). Catalysed by D-sedoheptulose 7-phosphate isomerase: Thewi_0300.
* Sedoheptulose 7-phosphate <=> D-glycero-alpha-D-manno-Heptose 7-phosphate (R09769, EC 5.3.1.28). Catalysed by D-sedoheptulose 7-phosphate isomerase: Thewi_0300.
* UDP-glucose => UDP-glucuronate. UDP-glucose + H2O + 2 NAD+ <=> UDP-glucuronate + 2 NADH + 2 H+ (R00286, EC 1.1.1.22). Catalysed by UDPglucose 6-dehydrogenase: Thewi_0771.
* UDP-N-acetyl-alpha-D-glucosamine <=> UDP-N-acetyl-D-mannosamine (R00420, EC 5.1.3.14). Catalysed by UDP-N-acetylglucosamine 2-epimerase (non-hydrolysing): Thewi_0161.
* UDP-glucose <=> UDP-alpha-D-galactose (R00291, EC 5.1.3.2). Catalysed by UDP-glucose 4-epimerase: Thewi_1899.
* alpha-D-Glucose 6-phosphate <=> D-Fructose 6-phosphate (R13199, EC 5.3.1.9). Catalysed by glucose-6-phosphate isomerase: Thewi_1768.
* D-Fructose => D-Fructose 6-phosphate. ATP + D-Fructose <=> ADP + D-Fructose 6-phosphate (R00760, EC 2.7.1.4). Catalysed by fructokinase: Thewi_1857.

Modules complete in this genome
* UDP-Glc biosynthesis, Glc => UDP-Glc (M00549)
* UDP-Gal biosynthesis, Gal => UDP-Gal (M00554)
* dTDP-L-Rha biosynthesis, Glc-1P => dTDP-L-Rha (M00793)
* UDP-GlcNAc biosynthesis, prokaryotes, Fru-6P => UDP-GlcNAc (M00909)
* UDP-MurNAc biosynthesis, Fru-6P => UDP-MurNAc (M00995)
* GDP-Man biosynthesis, Fru-6P => GDP-Man (M01000)
